# Biosynthesis of cofactors - Paucimonas lemoignei (part 1 of 2)
KEGG pathway plg01240
Organism: Paucimonas lemoignei (Prokaryotes > Bacteria > Betaproteobacteria > Paucimonas)
The steps and any description are KEGG's general ones. This genome's genes are matched to them by orthology.
Class: Pathway map

Heme biosynthesis, plants and bacteria, glutamate => heme (module M00121, complete in this genome)
Step 1: L-Glutamate => L-Glutamyl-tRNA(Glu). tRNA(Glu) + L-Glutamate + ATP <=> L-Glutamyl-tRNA(Glu) + Diphosphate + AMP (R05578, EC 6.1.1.17). Catalysed by glutamyl-tRNA synthetase: gltX (NCTC10937_03330).
Step 2: L-Glutamyl-tRNA(Glu) => (S)-4-Amino-5-oxopentanoate. L-Glutamyl-tRNA(Glu) + NADPH + H+ <=> (S)-4-Amino-5-oxopentanoate + tRNA(Glu) + NADP+ (R04109, EC 1.2.1.70). Catalysed by glutamyl-tRNA reductase: hemA (NCTC10937_04396).
Step 3: (S)-4-Amino-5-oxopentanoate => 5-Aminolevulinate. 5-Aminolevulinate <=> (S)-4-Amino-5-oxopentanoate (R02272, EC 5.4.3.8). Catalysed by glutamate-1-semialdehyde 2,1-aminomutase: hemL_1 (NCTC10937_01744), hemL_2 (NCTC10937_04764).
Step 4: 5-Aminolevulinate => Porphobilinogen. 2 5-Aminolevulinate <=> Porphobilinogen + 2 H2O (R00036, EC 4.2.1.24). Catalysed by porphobilinogen synthase: hemB (NCTC10937_05116).
Step 5: Porphobilinogen => Hydroxymethylbilane. 4 Porphobilinogen + H2O <=> Hydroxymethylbilane + 4 Ammonia (R00084, EC 2.5.1.61). Catalysed by hydroxymethylbilane synthase: hemC (NCTC10937_00114).
Step 6: Hydroxymethylbilane => Uroporphyrinogen III. Hydroxymethylbilane <=> Uroporphyrinogen III + H2O (R03165, EC 4.2.1.75). Catalysed by uroporphyrinogen-III synthase: hemD (NCTC10937_00115).
Step 7: Uroporphyrinogen III => Coproporphyrinogen III. Uroporphyrinogen III <=> Coproporphyrinogen III + 4 CO2 (R03197, EC 4.1.1.37). Catalysed by uroporphyrinogen decarboxylase: hemE (NCTC10937_00615).
Step 8: Coproporphyrinogen III => Protoporphyrinogen IX. Coproporphyrinogen III + Oxygen <=> Protoporphyrinogen IX + 2 CO2 + 2 H2O (R03220, EC 1.3.3.3). Catalysed by coproporphyrinogen III oxidase: hemF (NCTC10937_00019). Alternatively: Coproporphyrinogen III + 2 S-Adenosyl-L-methionine <=> Protoporphyrinogen IX + 2 CO2 + 2 L-Methionine + 2 5'-Deoxyadenosine (R06895, EC 1.3.98.3). Catalysed by oxygen-independent coproporphyrinogen III oxidase: hemN_2 (NCTC10937_03727).
Step 9: Protoporphyrinogen IX => Protoporphyrin. Protoporphyrinogen IX + 3 Acceptor <=> Protoporphyrin + 3 Reduced acceptor (R12605, EC 1.3.99.-). Catalysed by protoporphyrinogen IX oxidase: NCTC10937_04901.
Step 10: Protoporphyrin => Heme. Protoporphyrin + Fe2+ <=> Heme + 2 H+ (R00310, EC 4.98.1.1). Catalysed by protoporphyrin/coproporphyrin ferrochelatase: hemH (NCTC10937_04377).

Cobalamin biosynthesis, cobyrinate a,c-diamide => cobalamin (module M00122, complete in this genome)
Step 1: Cob(II)yrinate a,c diamide => Adenosyl cobyrinate a,c diamide. 2 ATP + 2 Cob(II)yrinate a,c diamide + [Reduced NADPH---hemoprotein reductase] <=> 2 Triphosphate + 2 Adenosyl cobyrinate a,c diamide + [Oxidized NADPH---hemoprotein reductase] (R12184, EC 2.5.1.17). Catalysed by cob(I)alamin adenosyltransferase: yvqK (NCTC10937_01105); cob(I)alamin adenosyltransferase: btuR (NCTC10937_04028).
Step 2: Adenosyl cobyrinate a,c diamide => Adenosyl cobyrinate hexaamide. Adenosyl cobyrinate a,c diamide + 4 L-Glutamine + 4 ATP + 4 H2O <=> Adenosyl cobyrinate hexaamide + 4 L-Glutamate + 4 Orthophosphate + 4 ADP (R05225, EC 6.3.5.10). Catalysed by adenosylcobyric acid synthase: cobQ (NCTC10937_04023).
Step 3: Adenosyl cobyrinate hexaamide => Adenosyl cobinamide. ATP + Adenosyl cobyrinate hexaamide + (R)-1-Aminopropan-2-ol <=> ADP + Orthophosphate + Adenosyl cobinamide (R07302, EC 6.3.1.10). Catalysed by cobalamin biosynthesis protein CobC: cobD_1 (NCTC10937_04024); adenosylcobinamide-phosphate synthase: cobD_2 (NCTC10937_04025).
Step 4: Adenosyl cobinamide => Adenosyl cobinamide phosphate. Adenosyl cobinamide + ATP <=> Adenosyl cobinamide phosphate + ADP (R05221, EC 2.7.1.156). Catalysed by adenosylcobinamide kinase / adenosylcobinamide-phosphate guanylyltransferase: cobU (NCTC10937_04022). Alternatively: Adenosyl cobinamide + GTP <=> Adenosyl cobinamide phosphate + GDP (R06558, EC 2.7.1.156). Catalysed by adenosylcobinamide kinase / adenosylcobinamide-phosphate guanylyltransferase: cobU.
  Alternative to steps 3-4: Adenosyl cobyrinate hexaamide => Adenosyl cobinamide phosphate. Adenosyl cobyrinate hexaamide + D-1-Aminopropan-2-ol O-phosphate + ATP <=> Adenosyl cobinamide phosphate + ADP + Orthophosphate (R06529, EC 6.3.1.10). Catalysed by cobalamin biosynthesis protein CobC: cobD_1; adenosylcobinamide-phosphate synthase: cobD_2.
Step 5: Adenosyl cobinamide phosphate => Adenosine-GDP-cobinamide. Adenosyl cobinamide phosphate + GTP <=> Adenosine-GDP-cobinamide + Diphosphate (R05222, EC 2.7.7.62). Catalysed by adenosylcobinamide kinase / adenosylcobinamide-phosphate guanylyltransferase: cobU.
Step 6: New starting compound: Dimethylbenzimidazole => N1-(5-Phospho-alpha-D-ribosyl)-5,6-dimethylbenzimidazole. Nicotinate D-ribonucleotide + Dimethylbenzimidazole <=> Nicotinate + N1-(5-Phospho-alpha-D-ribosyl)-5,6-dimethylbenzimidazole + H+ (R04148, EC 2.4.2.21). Catalysed by nicotinate-nucleotide--dimethylbenzimidazole phosphoribosyltransferase: cobT (NCTC10937_04021).
Step 7: N1-(5-Phospho-alpha-D-ribosyl)-5,6-dimethylbenzimidazole => alpha-Ribazole. N1-(5-Phospho-alpha-D-ribosyl)-5,6-dimethylbenzimidazole + H2O <=> alpha-Ribazole + Orthophosphate (R04594, EC 3.1.3.73). Catalysed by alpha-ribazole phosphatase: cobC (NCTC10937_04020).
Step 8: Adenosine-GDP-cobinamide + alpha-Ribazole => Cobamide coenzyme. Cobamide coenzyme + GMP <=> Adenosine-GDP-cobinamide + alpha-Ribazole (R05223, EC 2.7.8.26). Catalysed by adenosylcobinamide-GDP ribazoletransferase: cobS (NCTC10937_04019).

Pimeloyl-ACP biosynthesis, BioC-BioH pathway, malonyl-ACP => pimeloyl-ACP (module M00572, complete in this genome)
Step 1: Malonyl-[acyl-carrier protein] => Malonyl-[acp] methyl ester. S-Adenosyl-L-methionine + Malonyl-[acyl-carrier protein] <=> S-Adenosyl-L-homocysteine + Malonyl-[acp] methyl ester (R09543, EC 2.1.1.197). Catalysed by malonyl-CoA O-methyltransferase: bioC (NCTC10937_00564).
Step 2: Malonyl-[acp] methyl ester => 3-Ketoglutaryl-[acp] methyl ester. Malonyl-[acp] methyl ester + Malonyl-[acyl-carrier protein] <=> 3-Ketoglutaryl-[acp] methyl ester + CO2 + Acyl-carrier protein (R10115, EC 2.3.1.179, 2.3.1.41). Catalysed by 3-oxoacyl-[acyl-carrier-protein] synthase I: fabF_2 (NCTC10937_00622), fabB (NCTC10937_03278); 3-oxoacyl-[acyl-carrier-protein] synthase II: fabF_1 (NCTC10937_00619), fabF_3 (NCTC10937_01711), fabF2 (NCTC10937_03973).
Step 3: 3-Ketoglutaryl-[acp] methyl ester => 3-Hydroxyglutaryl-[acp] methyl ester. 3-Ketoglutaryl-[acp] methyl ester + NADPH + H+ <=> 3-Hydroxyglutaryl-[acp] methyl ester + NADP+ (R10116, EC 1.1.1.100). Catalysed by 3-oxoacyl-[acyl-carrier protein] reductase: fabG_1 (NCTC10937_00620), fabG_2 (NCTC10937_01709), fabG_3 (NCTC10937_01743), fabG_4 (NCTC10937_01865), NCTC10937_02290, cpnA_2 (NCTC10937_02752), fabG_11 (NCTC10937_03075), fabG_14 (NCTC10937_04741).
Step 4: 3-Hydroxyglutaryl-[acp] methyl ester => Enoylglutaryl-[acp] methyl ester. 3-Hydroxyglutaryl-[acp] methyl ester <=> Enoylglutaryl-[acp] methyl ester + H2O (R10117, EC 4.2.1.59). Catalysed by 3-hydroxyacyl-[acyl-carrier-protein] dehydratase: fabZ (NCTC10937_01478).
Step 5: Enoylglutaryl-[acp] methyl ester => Glutaryl-[acp] methyl ester. Enoylglutaryl-[acp] methyl ester + NADPH + H+ <=> Glutaryl-[acp] methyl ester + NADP+ (R10118, EC 1.3.1.10). Catalysed by enoyl-[acyl-carrier protein] reductase I: fabI (NCTC10937_03670).
Step 6: Glutaryl-[acp] methyl ester => 3-Ketopimeloyl-[acp] methyl ester. Glutaryl-[acp] methyl ester + Malonyl-[acyl-carrier protein] <=> 3-Ketopimeloyl-[acp] methyl ester + CO2 + Acyl-carrier protein (R10119, EC 2.3.1.179, 2.3.1.41). Catalysed by 3-oxoacyl-[acyl-carrier-protein] synthase I: fabF_2, fabB; 3-oxoacyl-[acyl-carrier-protein] synthase II: fabF_1, fabF_3, fabF2.
Step 7: 3-Ketopimeloyl-[acp] methyl ester => 3-Hydroxypimeloyl-[acp] methyl ester. 3-Ketopimeloyl-[acp] methyl ester + NADPH + H+ <=> 3-Hydroxypimeloyl-[acp] methyl ester + NADP+ (R10120, EC 1.1.1.100). Catalysed by 3-oxoacyl-[acyl-carrier protein] reductase: fabG_1, fabG_2, fabG_3, fabG_4, NCTC10937_02290, cpnA_2, fabG_11, fabG_14.
Step 8: 3-Hydroxypimeloyl-[acp] methyl ester => Enoylpimeloyl-[acp] methyl ester. 3-Hydroxypimeloyl-[acp] methyl ester <=> Enoylpimeloyl-[acp] methyl ester + H2O (R10121, EC 4.2.1.59). Catalysed by 3-hydroxyacyl-[acyl-carrier-protein] dehydratase: fabZ.
Step 9: Enoylpimeloyl-[acp] methyl ester => Pimeloyl-[acyl-carrier protein] methyl ester. Enoylpimeloyl-[acp] methyl ester + NADPH + H+ <=> Pimeloyl-[acyl-carrier protein] methyl ester + NADP+ (R10122, EC 1.3.1.10). Catalysed by enoyl-[acyl-carrier protein] reductase I: fabI.
Step 10: Pimeloyl-[acyl-carrier protein] methyl ester => Pimeloyl-[acyl-carrier protein]. Pimeloyl-[acyl-carrier protein] methyl ester + H2O <=> Pimeloyl-[acyl-carrier protein] + Methanol (R09725, EC 3.1.1.85). Catalysed by pimeloyl-[acyl-carrier protein] methyl ester esterase: bioH (NCTC10937_00563).

Riboflavin biosynthesis, plants and bacteria, GTP => riboflavin/FMN/FAD (module M00125, complete in this genome)
Step 1: GTP => 2,5-Diamino-6-(5-phospho-D-ribosylamino)pyrimidin-4(3H)-one. GTP + 4 H2O <=> Formate + 2,5-Diamino-6-(5-phospho-D-ribosylamino)pyrimidin-4(3H)-one + 2 Orthophosphate (R00425, EC 3.5.4.25). Catalysed by GTP cyclohydrolase II: ribA (NCTC10937_04815); 3,4-dihydroxy 2-butanone 4-phosphate synthase / GTP cyclohydrolase II: ribBA_1 (NCTC10937_03412), ribBA_2 (NCTC10937_04820).
Step 2: 2,5-Diamino-6-(5-phospho-D-ribosylamino)pyrimidin-4(3H)-one => 5-Amino-6-(5'-phosphoribosylamino)uracil. 2,5-Diamino-6-(5-phospho-D-ribosylamino)pyrimidin-4(3H)-one + H2O <=> 5-Amino-6-(5'-phosphoribosylamino)uracil + Ammonia (R03459, EC 3.5.4.26). Catalysed by diaminohydroxyphosphoribosylaminopyrimidine deaminase / 5-amino-6-(5-phosphoribosylamino)uracil reductase: ribD (NCTC10937_04822).
Step 3: 5-Amino-6-(5'-phosphoribosylamino)uracil => 5-Amino-6-(5'-phospho-D-ribitylamino)uracil. 5-Amino-6-(5'-phospho-D-ribitylamino)uracil + NADP+ <=> 5-Amino-6-(5'-phosphoribosylamino)uracil + NADPH + H+ (R03458, EC 1.1.1.193). Catalysed by diaminohydroxyphosphoribosylaminopyrimidine deaminase / 5-amino-6-(5-phosphoribosylamino)uracil reductase: ribD.
Step 4: 5-Amino-6-(5'-phospho-D-ribitylamino)uracil => 5-Amino-6-(1-D-ribitylamino)uracil. 5-Amino-6-(5'-phospho-D-ribitylamino)uracil + H2O <=> 5-Amino-6-(1-D-ribitylamino)uracil + Orthophosphate (R07280, EC 3.1.3.104). Catalysed by FMN hydrolase / 5-amino-6-(5-phospho-D-ribitylamino)uracil phosphatase: ppaX_1 (NCTC10937_00133).
Step 5: New starting compound: D-Ribulose 5-phosphate => L-3,4-Dihydroxybutan-2-one 4-phosphate. D-Ribulose 5-phosphate <=> L-3,4-Dihydroxybutan-2-one 4-phosphate + Formate (R07281, EC 4.1.99.12). Catalysed by 3,4-dihydroxy 2-butanone 4-phosphate synthase / GTP cyclohydrolase II: ribBA_1, ribBA_2.
Step 6: 5-Amino-6-(1-D-ribitylamino)uracil + L-3,4-Dihydroxybutan-2-one 4-phosphate => 6,7-Dimethyl-8-(D-ribityl)lumazine. 5-Amino-6-(1-D-ribitylamino)uracil + L-3,4-Dihydroxybutan-2-one 4-phosphate <=> 6,7-Dimethyl-8-(D-ribityl)lumazine + 2 H2O + Orthophosphate (R04457, EC 2.5.1.78). Catalysed by 6,7-dimethyl-8-ribityllumazine synthase: ribH_1 (NCTC10937_03865), ribH_2 (NCTC10937_04819).
Step 7: 6,7-Dimethyl-8-(D-ribityl)lumazine => Riboflavin. 2 6,7-Dimethyl-8-(D-ribityl)lumazine <=> Riboflavin + 5-Amino-6-(1-D-ribitylamino)uracil (R00066, EC 2.5.1.9). Catalysed by riboflavin synthase: ribE (NCTC10937_04821).
Step 8: Riboflavin => FMN. ATP + Riboflavin <=> ADP + FMN (R00549, EC 2.7.1.26). Catalysed by riboflavin kinase / FMN adenylyltransferase: ribF (NCTC10937_00942).
Step 9: FMN => FAD. ATP + FMN <=> Diphosphate + FAD (R00161, EC 2.7.7.2). Catalysed by riboflavin kinase / FMN adenylyltransferase: ribF.

Ubiquinone biosynthesis, prokaryotes, chorismate (+ polyprenyl-PP) => ubiquinol (module M00117, complete in this genome)
Step 1: Chorismate <=> 4-Hydroxybenzoate. 4-Hydroxybenzoate + Pyruvate <=> Chorismate (R01302, EC 4.1.3.40). Catalysed by chorismate lyase: ubiC (NCTC10937_05177).
Step 2: 4-Hydroxybenzoate + all-trans-Polyprenyl diphosphate => 4-Hydroxy-3-polyprenylbenzoate. all-trans-Polyprenyl diphosphate + 4-Hydroxybenzoate <=> 4-Hydroxy-3-polyprenylbenzoate + Diphosphate (R05000, EC 2.5.1.39). Catalysed by 4-hydroxybenzoate polyprenyltransferase: ubiA (NCTC10937_05178).
Step 3: 4-Hydroxy-3-polyprenylbenzoate => 2-Polyprenylphenol. 2-Polyprenylphenol + CO2 <=> 4-Hydroxy-3-polyprenylbenzoate (R04985, EC 4.1.1.98). Catalysed by 4-hydroxy-3-polyprenylbenzoate decarboxylase: ubiD (NCTC10937_05085); flavin prenyltransferase: NCTC10937_04800.
Step 4: 2-Polyprenylphenol => 2-Polyprenyl-6-hydroxyphenol. 2-Polyprenylphenol + NADPH + H+ + Oxygen <=> 2-Polyprenyl-6-hydroxyphenol + NADP+ + H2O (R08768, EC 1.14.13.240). Catalysed by 2-polyprenylphenol 6-hydroxylase: ubiF (NCTC10937_05103).
Step 5: 2-Polyprenyl-6-hydroxyphenol => 2-Polyprenyl-6-methoxyphenol. 2-Polyprenyl-6-hydroxyphenol + S-Adenosyl-L-methionine <=> 2-Polyprenyl-6-methoxyphenol + S-Adenosyl-L-homocysteine (R08769, EC 2.1.1.222). Catalysed by 2-polyprenyl-6-hydroxyphenyl methylase / 3-demethylubiquinone-9 3-methyltransferase: ubiG_2 (NCTC10937_03991).
Step 6: 2-Polyprenyl-6-methoxyphenol => 2-Methoxy-6-all-trans-polyprenyl-1,4-benzoquinol. 2-Polyprenyl-6-methoxyphenol + Oxygen <=> 2-Methoxy-6-all-trans-polyprenyl-1,4-benzoquinol + H2O (R12658, EC 1.14.13.-). Catalysed by 2-octaprenyl-6-methoxyphenol hydroxylase: ubiH (NCTC10937_05102).
Step 7: 2-Methoxy-6-all-trans-polyprenyl-1,4-benzoquinol => 5-Methoxy-2-methyl-3-(all-trans-polyprenyl)benzene-1,4-diol. S-Adenosyl-L-methionine + 2-Methoxy-6-all-trans-polyprenyl-1,4-benzoquinol <=> S-Adenosyl-L-homocysteine + 5-Methoxy-2-methyl-3-(all-trans-polyprenyl)benzene-1,4-diol (R09737, EC 2.1.1.201). Catalysed by demethylmenaquinone methyltransferase / 2-methoxy-6-polyprenyl-1,4-benzoquinol methylase: ubiE_1 (NCTC10937_00582).
Step 8: 5-Methoxy-2-methyl-3-(all-trans-polyprenyl)benzene-1,4-diol => 3-Demethylubiquinol. 5-Methoxy-2-methyl-3-(all-trans-polyprenyl)benzene-1,4-diol + Reduced acceptor + Oxygen <=> 3-Demethylubiquinol + Acceptor + H2O (R12067, EC 1.14.99.60). Catalysed by 3-demethoxyubiquinol 3-hydroxylase: NCTC10937_03213, coq7 (NCTC10937_04905).
Step 9: 3-Demethylubiquinol => Ubiquinol. S-Adenosyl-L-methionine + 3-Demethylubiquinol <=> S-Adenosyl-L-homocysteine + Ubiquinol (R12657, EC 2.1.1.64). Catalysed by 2-polyprenyl-6-hydroxyphenyl methylase / 3-demethylubiquinone-9 3-methyltransferase: ubiG_2.

Siroheme biosynthesis, glutamyl-tRNA => siroheme (module M00846, complete in this genome)
Step 1: L-Glutamyl-tRNA(Glu) => (S)-4-Amino-5-oxopentanoate. Reaction R04109 (hemA), as in step 2 of module M00121.
Step 2: (S)-4-Amino-5-oxopentanoate => 5-Aminolevulinate. Reaction R02272 (hemL_1, hemL_2), as in step 3 of module M00121.
Step 3: 5-Aminolevulinate => Porphobilinogen. Reaction R00036 (hemB), as in step 4 of module M00121.
Step 4: Porphobilinogen => Hydroxymethylbilane. Reaction R00084 (hemC), as in step 5 of module M00121.
Step 5: Hydroxymethylbilane => Uroporphyrinogen III. Reaction R03165 (hemD), as in step 6 of module M00121.
Step 6: Uroporphyrinogen III => Precorrin 2. 2 S-Adenosyl-L-methionine + Uroporphyrinogen III <=> 2 S-Adenosyl-L-homocysteine + Precorrin 2 (R03194, EC 2.1.1.107). Catalysed by uroporphyrin-III C-methyltransferase / precorrin-2 dehydrogenase / sirohydrochlorin ferrochelatase: cysG_1 (NCTC10937_03512); uroporphyrin-III C-methyltransferase: cysG_2 (NCTC10937_04415); uroporphyrin-III C-methyltransferase: hemX (NCTC10937_00116).
Step 7: Precorrin 2 => Sirohydrochlorin. Precorrin 2 + NAD+ <=> Sirohydrochlorin + NADH + H+ (R03947, EC 1.3.1.76). Catalysed by uroporphyrin-III C-methyltransferase / precorrin-2 dehydrogenase / sirohydrochlorin ferrochelatase: cysG_1.
Step 8: Sirohydrochlorin => Siroheme. Siroheme + 2 H+ <=> Fe2+ + Sirohydrochlorin (R02864, EC 4.99.1.4). Catalysed by uroporphyrin-III C-methyltransferase / precorrin-2 dehydrogenase / sirohydrochlorin ferrochelatase: cysG_1.

Tetrahydrofolate biosynthesis, GTP => THF (module M00126, complete in this genome)
Step 1: GTP => Formamidopyrimidine nucleoside triphosphate. GTP + H2O <=> Formamidopyrimidine nucleoside triphosphate (R00428, EC 3.5.4.16). Catalysed by GTP cyclohydrolase IA: folE_1 (NCTC10937_01825), folE_2 (NCTC10937_02935); GTP cyclohydrolase IB: folE2 (NCTC10937_05239).
Step 2: Formamidopyrimidine nucleoside triphosphate => 2,5-Diaminopyrimidine nucleoside triphosphate. Formamidopyrimidine nucleoside triphosphate + H2O <=> 2,5-Diaminopyrimidine nucleoside triphosphate + Formate (R05046, EC 3.5.4.16). Catalysed by GTP cyclohydrolase IA: folE_1, folE_2; GTP cyclohydrolase IB: folE2.
Step 3: 2,5-Diaminopyrimidine nucleoside triphosphate <=> 2,5-Diamino-6-(5'-triphosphoryl-3',4'-trihydroxy-2'-oxopentyl)-amino-4-oxopyrimidine (R05048, EC 3.5.4.16). Catalysed by GTP cyclohydrolase IA: folE_1, folE_2; GTP cyclohydrolase IB: folE2.
Step 4: 2,5-Diamino-6-(5'-triphosphoryl-3',4'-trihydroxy-2'-oxopentyl)-amino-4-oxopyrimidine => 7,8-Dihydroneopterin 3'-triphosphate. 7,8-Dihydroneopterin 3'-triphosphate + H2O <=> 2,5-Diamino-6-(5'-triphosphoryl-3',4'-trihydroxy-2'-oxopentyl)-amino-4-oxopyrimidine (R04639, EC 3.5.4.16). Catalysed by GTP cyclohydrolase IA: folE_1, folE_2; GTP cyclohydrolase IB: folE2.
Step 5: 7,8-Dihydroneopterin 3'-triphosphate => Dihydroneopterin phosphate. Reaction R04638. No gene is listed for this step.
Step 6: Dihydroneopterin phosphate => 7,8-Dihydroneopterin. Reaction R04621. No gene is listed for this step.
  Alternative to steps 5-6: 7,8-Dihydroneopterin 3'-triphosphate => 7,8-Dihydroneopterin. 7,8-Dihydroneopterin 3'-triphosphate + 3 H2O <=> 7,8-Dihydroneopterin + 3 Orthophosphate (R04620, EC 3.1.3.1). Catalysed by alkaline phosphatase D: phoD (NCTC10937_00995).
Step 7: 7,8-Dihydroneopterin => 6-(Hydroxymethyl)-7,8-dihydropterin. 7,8-Dihydroneopterin <=> Glycolaldehyde + 6-(Hydroxymethyl)-7,8-dihydropterin (R03504, EC 4.1.2.25). Catalysed by 7,8-dihydroneopterin aldolase/epimerase/oxygenase: folB (NCTC10937_04947).
Step 8: 6-(Hydroxymethyl)-7,8-dihydropterin => 6-Hydroxymethyl-7,8-dihydropterin diphosphate. ATP + 6-(Hydroxymethyl)-7,8-dihydropterin <=> AMP + 6-Hydroxymethyl-7,8-dihydropterin diphosphate (R03503, EC 2.7.6.3). Catalysed by 2-amino-4-hydroxy-6-hydroxymethyldihydropteridine diphosphokinase: folK-2 (NCTC10937_04498), folK (NCTC10937_04946).
Step 9: From the product of step 7: 6-(Hydroxymethyl)-7,8-dihydropterin => Dihydropteroate. 6-(Hydroxymethyl)-7,8-dihydropterin + 4-Aminobenzoate <=> Dihydropteroate + H2O (R03066, EC 2.5.1.15). Catalysed by dihydropteroate synthase: folP (NCTC10937_04520).
Step 10: From the product of step 8: 6-Hydroxymethyl-7,8-dihydropterin diphosphate => Dihydropteroate. 6-Hydroxymethyl-7,8-dihydropterin diphosphate + 4-Aminobenzoate <=> Diphosphate + Dihydropteroate (R03067, EC 2.5.1.15). Catalysed by dihydropteroate synthase: folP.
Step 11: Dihydropteroate => Dihydrofolate. ATP + Dihydropteroate + L-Glutamate <=> ADP + Orthophosphate + Dihydrofolate (R02237, EC 6.3.2.12, 6.3.2.17). Catalysed by dihydrofolate synthase / folylpolyglutamate synthase: folC (NCTC10937_01727).
Step 12: Dihydrofolate <=> Tetrahydrofolate. Tetrahydrofolate + NAD+ <=> Dihydrofolate + NADH + H+ (R00936, EC 1.5.1.3). Catalysed by dihydrofolate reductase: dhfrIII (NCTC10937_04981). Alternatively: Tetrahydrofolate + NADP+ <=> Dihydrofolate + NADPH + H+ (R00939, EC 1.5.1.3). Catalysed by dihydrofolate reductase: dhfrIII.

Pyridoxal phosphate biosynthesis, erythrose-4P => pyridoxal-P (module M00124, complete in this genome)
Step 1: D-Erythrose 4-phosphate <=> 4-Phospho-D-erythronate. D-Erythrose 4-phosphate + NAD+ + H2O <=> 4-Phospho-D-erythronate + NADH + H+ (R01825, EC 1.2.1.72). Catalysed by D-erythrose 4-phosphate dehydrogenase: epd (NCTC10937_00404).
Step 2: 4-Phospho-D-erythronate <=> 2-Oxo-3-hydroxy-4-phosphobutanoate. 4-Phospho-D-erythronate + NAD+ <=> 2-Oxo-3-hydroxy-4-phosphobutanoate + NADH + H+ (R04210, EC 1.1.1.290). Catalysed by erythronate-4-phosphate dehydrogenase: pdxB (NCTC10937_03640).
Step 3: 2-Oxo-3-hydroxy-4-phosphobutanoate <=> O-Phospho-4-hydroxy-L-threonine. O-Phospho-4-hydroxy-L-threonine + 2-Oxoglutarate <=> 2-Oxo-3-hydroxy-4-phosphobutanoate + L-Glutamate (R05085, EC 2.6.1.52). Catalysed by phosphoserine aminotransferase: serC (NCTC10937_03986).
Step 4: O-Phospho-4-hydroxy-L-threonine => 2-Amino-3-oxo-4-phosphonooxybutyrate. O-Phospho-4-hydroxy-L-threonine + NAD+ <=> 2-Amino-3-oxo-4-phosphonooxybutyrate + NADH + H+ (R05681, EC 1.1.1.262). Catalysed by 4-hydroxythreonine-4-phosphate dehydrogenase: pdxA2 (NCTC10937_00901), pdxA (NCTC10937_04937).
Step 5: 2-Amino-3-oxo-4-phosphonooxybutyrate => 3-Amino-2-oxopropyl phosphate. 2-Amino-3-oxo-4-phosphonooxybutyrate <=> 3-Amino-2-oxopropyl phosphate + CO2 (R07406, EC 1.1.1.262). Catalysed by 4-hydroxythreonine-4-phosphate dehydrogenase: pdxA2, pdxA.
Step 6: 3-Amino-2-oxopropyl phosphate => Pyridoxine phosphate. 3-Amino-2-oxopropyl phosphate + 1-Deoxy-D-xylulose 5-phosphate <=> Pyridoxine phosphate + Orthophosphate + 2 H2O (R05838, EC 2.6.99.2). Catalysed by pyridoxine 5-phosphate synthase: pdxJ (NCTC10937_01123).
Step 7: Pyridoxine phosphate => Pyridoxal phosphate. Pyridoxine phosphate + Oxygen <=> Hydrogen peroxide + Pyridoxal phosphate (R00278, EC 1.4.3.5). Catalysed by pyridoxamine 5'-phosphate oxidase: pdxH (NCTC10937_04182).

Pyrimidine ribonucleotide biosynthesis, UMP => UDP/UTP,CDP/CTP (module M00052, complete in this genome)
Step 1: UMP <=> UDP. ATP + UMP <=> ADP + UDP (R00158, EC 2.7.4.22). Catalysed by uridylate kinase: pyrH (NCTC10937_01469).
Step 2: UDP <=> UTP. ATP + UDP <=> ADP + UTP (R00156, EC 2.7.4.6). Catalysed by nucleoside-diphosphate kinase: ndk (NCTC10937_01359).
Step 3: UTP => CTP. ATP + UTP + Ammonia <=> ADP + Orthophosphate + CTP (R00571, EC 6.3.4.2). Catalysed by CTP synthase: pyrG (NCTC10937_01485). Alternatively: ATP + UTP + L-Glutamine + H2O <=> ADP + Orthophosphate + CTP + L-Glutamate (R00573, EC 6.3.4.2). Catalysed by CTP synthase: pyrG.
Step 4: CTP <=> CDP. ATP + CDP <=> ADP + CTP (R00570, EC 2.7.4.6). Catalysed by nucleoside-diphosphate kinase: ndk.

NAD biosynthesis, aspartate => quinolinate => NAD (module M00115, complete in this genome)
Step 1: L-Aspartate => Iminoaspartate. L-Aspartate + Oxygen <=> Iminoaspartate + Hydrogen peroxide (R00481, EC 1.4.3.16). Catalysed by L-aspartate oxidase: nadB (NCTC10937_01327).
Step 2: Iminoaspartate => Quinolinate. Quinolinate + 2 H2O + Orthophosphate <=> Iminoaspartate + Glycerone phosphate (R04292, EC 2.5.1.72). Catalysed by quinolinate synthase: nadA (NCTC10937_01551).
Step 3: Quinolinate => Nicotinate D-ribonucleotide. Nicotinate D-ribonucleotide + Diphosphate + CO2 <=> Quinolinate + 5-Phospho-alpha-D-ribose 1-diphosphate (R03348, EC 2.4.2.19). Catalysed by nicotinate-nucleotide pyrophosphorylase (carboxylating): nadC (NCTC10937_00986).
Step 4: Nicotinate D-ribonucleotide => Deamino-NAD+. ATP + Nicotinate D-ribonucleotide <=> Diphosphate + Deamino-NAD+ (R03005, EC 2.7.7.18). Catalysed by nicotinate-nucleotide adenylyltransferase: nadD (NCTC10937_04789).
Step 5: Deamino-NAD+ => NAD+. ATP + Deamino-NAD+ + Ammonia <=> AMP + Diphosphate + NAD+ (R00189, EC 6.3.1.5). Catalysed by NAD+ synthase: nadE (NCTC10937_00780).

Coenzyme A biosynthesis, pantothenate => CoA (module M00120, complete in this genome)
Step 1: Pantothenate => D-4'-Phosphopantothenate. ATP + Pantothenate <=> ADP + D-4'-Phosphopantothenate (R03018, EC 2.7.1.33). Catalysed by type I pantothenate kinase: coaA (NCTC10937_04085); type III pantothenate kinase: coaX (NCTC10937_04889).
Step 2: D-4'-Phosphopantothenate => (R)-4'-Phosphopantothenoyl-L-cysteine. CTP + D-4'-Phosphopantothenate + L-Cysteine <=> CMP + Diphosphate + (R)-4'-Phosphopantothenoyl-L-cysteine (R04231, EC 6.3.2.5). Catalysed by phosphopantothenoylcysteine decarboxylase / phosphopantothenate---cysteine ligase: coaBC (NCTC10937_00183).
Step 3: (R)-4'-Phosphopantothenoyl-L-cysteine => Pantetheine 4'-phosphate. (R)-4'-Phosphopantothenoyl-L-cysteine <=> Pantetheine 4'-phosphate + CO2 (R03269, EC 4.1.1.36). Catalysed by phosphopantothenoylcysteine decarboxylase / phosphopantothenate---cysteine ligase: coaBC.
Step 4: Pantetheine 4'-phosphate => Dephospho-CoA. ATP + Pantetheine 4'-phosphate <=> Diphosphate + Dephospho-CoA (R03035, EC 2.7.7.3). Catalysed by pantetheine-phosphate adenylyltransferase: coaD (NCTC10937_00387).
Step 5: Dephospho-CoA => CoA. ATP + Dephospho-CoA <=> ADP + CoA (R00130, EC 2.7.1.24). Catalysed by dephospho-CoA kinase: coaE (NCTC10937_00979).

Biotin biosynthesis, pimeloyl-ACP/CoA => biotin (module M00123, complete in this genome)
Step 1: Pimeloyl-[acyl-carrier protein] => 8-Amino-7-oxononanoate. Pimeloyl-[acyl-carrier protein] + L-Alanine <=> 8-Amino-7-oxononanoate + Acyl-carrier protein + CO2 (R10124, EC 2.3.1.47). Catalysed by 8-amino-7-oxononanoate synthase: bioF (NCTC10937_00562).
Step 2: New starting compound: Pimeloyl-CoA => 8-Amino-7-oxononanoate. Pimeloyl-CoA + L-Alanine <=> 8-Amino-7-oxononanoate + CoA + CO2 (R03210, EC 2.3.1.47). Catalysed by 8-amino-7-oxononanoate synthase: bioF.
